SRR9220393.asm1 (Gibbons-Lab/2021_microbiome_course_data): Purine and Pyrimidine Biosynthesis
Organism: an organism or community that the file does not name
31 reactions and 35 genes.
The model file names no subsystems; reactions are grouped by the subsystem or pathway that their identifiers have in BiGG, VMH, KEGG or MetaCyc, so a group may be only a fragment of its pathway.

reaction | equation | compartment | EC | gene rule | PMID
Phosphoribosylaminoimidazole carboxylase (mutase rxn) | 5-amino-1-(5-phospho-D-ribosyl)imidazole-4-carboxylate <-> 5-phosphoribosyl-5-carboxyaminoimidazole | cytosol | 5.4.99.18 | k141_108_10 | -
Aminoimidazole riboside kinase | Aminoimidazole-riboside + ATP -> ADP + 5-amino-1-(5-phospho-D-ribosyl)imidazole + 3 H+ | cytosol | - | k141_193_28 | -
Phosphoribosylaminoimidazole carboxylase | 5-amino-1-(5-phospho-D-ribosyl)imidazole + ATP + Bicarbonate -> 5-phosphoribosyl-5-carboxyaminoimidazole + ADP + H+ + Phosphate | cytosol | 6.3.4.18 | k141_108_11 | -
Aspartate carbamoyltransferase | L-Aspartate + Carbamoyl phosphate -> N-Carbamoyl-L-aspartate + H+ + Phosphate | cytosol | 2.1.3.2 | k141_179_6 or k141_259_78 or (k141_179_6 and k141_179_7) | -
Dihydroorotase | (S)-Dihydroorotate + H2O <-> N-Carbamoyl-L-aspartate + H+ | cytosol | 3.5.2.3 | k141_170_11 or k141_179_6 or k141_199_84 or k141_243_3 | -
CTP synthase (glutamine) | ATP + L-Glutamine + H2O + UTP -> ADP + CTP + L-Glutamate + 2 H+ + Phosphate | cytosol | 6.3.4.2 | k141_218_96 | -
Dihydoorotic acid dehydrogenase (quinone8) | (S)-Dihydroorotate + Ubiquinone-8 -> Orotate + Ubiquinol-8 | cytosol | - | k141_199_181 | -
Orotate phosphoribosyltransferase | Orotidine 5'-phosphate + Diphosphate <-> Orotate + 5-Phospho-alpha-D-ribose 1-diphosphate | cytosol | 2.4.2.10 | k141_256_24 | -
Glutamine phosphoribosyldiphosphate amidotransferase | L-Glutamine + H2O + 5-Phospho-alpha-D-ribose 1-diphosphate -> L-Glutamate + Diphosphate + 5-Phospho-beta-D-ribosylamine | cytosol | 2.4.2.14 | k141_101_127 | -
Phosphoribosylglycinamide synthase | ATP + Glycine + 5-Phospho-beta-D-ribosylamine <-> ADP + N1-(5-Phospho-D-ribosyl)glycinamide + H+ + Phosphate | cytosol | 6.3.4.13 | k141_150_27 | -
Phosphoribosylglycinamide formyltransferase | 10-Formyltetrahydrofolate + N1-(5-Phospho-D-ribosyl)glycinamide <-> N2-Formyl-N1-(5-phospho-D-ribosyl)glycinamide + H+ + 5,6,7,8-Tetrahydrofolate | cytosol | 2.1.2.2 | k141_102_156 or k141_124_43 or k141_150_27 | -
Phosphoribosylformylglycinamidine synthase | ATP + N2-Formyl-N1-(5-phospho-D-ribosyl)glycinamide + L-Glutamine + H2O -> ADP + 2-(Formamido)-N1-(5-phospho-D-ribosyl)acetamidine + L-Glutamate + 2 H+ + Phosphate | cytosol | 6.3.5.3 | k141_227_38 | -
Phosphoribosylaminoimidazole synthase | ATP + 2-(Formamido)-N1-(5-phospho-D-ribosyl)acetamidine -> ADP + 5-amino-1-(5-phospho-D-ribosyl)imidazole + H+ + Phosphate | cytosol | 6.3.3.1 | k141_124_42 or k141_150_27 | -
Phosphoribosylaminoimidazolecarboxamide formyltransferase | 10-Formyltetrahydrofolate + 5-Amino-1-(5-Phospho-D-ribosyl)imidazole-4-carboxamide <-> 5-Formamido-1-(5-phospho-D-ribosyl)imidazole-4-carboxamide + 5,6,7,8-Tetrahydrofolate | cytosol | 2.1.2.3 | k141_150_28 | -
IMP cyclohydrolase | H2O + IMP <-> 5-Formamido-1-(5-phospho-D-ribosyl)imidazole-4-carboxamide | cytosol | 2.1.2.3, 3.5.4.10 | k141_150_28 | -
GAR transformylase-T | ATP + Formate + N1-(5-Phospho-D-ribosyl)glycinamide -> ADP + N2-Formyl-N1-(5-phospho-D-ribosyl)glycinamide + H+ + Phosphate | cytosol | 2.1.2.- | k141_102_156 or k141_124_43 | -
Dihydroorotic acid (menaquinone-8) | (S)-Dihydroorotate + Menaquinone 8 -> Menaquinol 8 + Orotate | cytosol | - | k141_199_181 | -
Dihydoorotic acid dehydrogenase  irreversible | (S)-Dihydroorotate + O2 -> Hydrogen peroxide + Orotate | cytosol | 1.3.99.11 | k141_193_14 or k141_199_181 | -
Orotidine-5'-phosphate decarboxylase | H+ + Orotidine 5'-phosphate -> CO2 + UMP | cytosol | 4.1.1.23 | k141_249_27 or k141_256_24 | -
Phosphoribosylaminoimidazolesuccinocarboxamide synthase | 5-amino-1-(5-phospho-D-ribosyl)imidazole-4-carboxylate + L-Aspartate + ATP -> (S)-2-[5-Amino-1-(5-phospho-D-ribosyl)imidazole-4-carboxamido]succinate + ADP + H+ + Phosphate | cytosol | 6.3.2.6 | k141_124_18 | -
Adenylosuccinate lyase | (S)-2-[5-Amino-1-(5-phospho-D-ribosyl)imidazole-4-carboxamido]succinate <-> 5-Amino-1-(5-Phospho-D-ribosyl)imidazole-4-carboxamide + Fumarate | cytosol | 4.3.2.2 | k141_199_13 | -
Adenylsuccinate lyase | N6-(1,2-Dicarboxyethyl)-AMP <-> AMP + Fumarate | cytosol | 4.3.2.2 | k141_199_13 | -
Fumarate dependent DHORD | (S)-Dihydroorotate + Fumarate -> Orotate + Succinate | cytosol | 1.3.98.1 | k141_199_181 | -
Pseudouridine kinase | ATP + Pseudouridine -> ADP + H+ + Pseudouridine 5 phosphate | cytosol | - | k141_195_24 | -
YUMP synthetase | Alpha-D-Ribose 5-phosphate + Uracil <-> H2O + Pseudouridine 5 phosphate | cytosol | - | k141_195_25 or k141_259_53 or k141_68_55 or (k141_195_6 and k141_27_2 and k141_63_2) | -
Adenylosuccinate synthase | L-Aspartate + GTP + IMP -> N6-(1,2-Dicarboxyethyl)-AMP + GDP + 2 H+ + Phosphate | cytosol | 6.3.4.4 | k141_38_27 | -
Guanylate kinase  GMPdATP | DATP + GMP <-> DADP + GDP | cytosol | 2.7.4.8 | k141_256_17 | -
GMP reductase | GMP + 2 H+ + NADPH -> IMP + NADP+ + Ammonium | cytosol | 1.7.1.7 | k141_259_9 | -
IMP dehydrogenase | H2O + IMP + NAD+ -> H+ + NADH + Xanthosine 5'-phosphate | cytosol | 1.1.1.205 | k141_124_52 | -
GMP synthase | ATP + Ammonium + Xanthosine 5'-phosphate -> AMP + GMP + 2 H+ + Diphosphate | cytosol | 6.3.5.2 | k141_124_51 | -
GMP synthase | ATP + L-Glutamine + H2O + Xanthosine 5'-phosphate -> AMP + L-Glutamate + GMP + 2 H+ + Diphosphate | cytosol | 6.3.5.2 | k141_124_51 | -